Carbon fixation pathways in prokaryotes in Candidatus Liberibacter asiaticus str. gxpsy
Subsystem of Path2Models BMID000000142567, a genome-scale metabolic model of Candidatus Liberibacter asiaticus str. gxpsy. It holds 17 reactions and 27 genes.
The model assigns no subsystems; reactions are grouped by the KEGG pathway of their KEGG reaction, so a group may be only a fragment of its pathway. Arrows are two-way because the pipeline did not curate directions.

1. Succinate:CoA ligase (ADP-forming), EC 6.2.1.4, 6.2.1.5
   ADP + phosphate + succinyl-CoA(5-) <=> CoA + succinate(2-) + ATP  (intracellular)
   Genes: WSI_04585 or WSI_04590
   KEGG R00405

2. Succinate:(acceptor) oxidoreductase, EC 1.3.5.1, 1.3.99.1
   H(+) + succinate(2-) + FAD <=> H(+) + FADH2 + fumarate(2-)  (intracellular)
   Genes: WSI_04545 or WSI_04550 or WSI_04555 or WSI_04560
   KEGG R00408

3. (S)-malate hydro-lyase (fumarate-forming), EC 4.2.1.2
   H2O + fumarate(2-) <=> (S)-malate  (intracellular)
   Genes: WSI_00285
   KEGG R01082

4. (S)-malate:NAD+ oxidoreductase, EC 1.1.1.299, 1.1.1.37, 1.1.1.38
   H(+) + NADH(2-) + oxaloacetate <=> NAD(+) + (S)-malate  (intracellular)
   Genes: WSI_04580
   KEGG R00342

5. succinyl-CoA:malate CoA-transferase, EC 2.8.3.-
   succinyl-CoA(5-) + (S)-malate <=> (S)-malyl-CoA + succinate(2-)  (intracellular)
   Genes: WSI_04585 or WSI_04590
   KEGG R00406

6. isocitrate hydro-lyase (cis-aconitate-forming), EC 4.2.1.3
   H2O + cis-aconitate(3-) <=> isocitrate(3-)  (intracellular)
   Genes: WSI_01590
   KEGG R01900

7. Isocitrate:NADP+ oxidoreductase (decarboxylating), EC 1.1.1.42
   CO(2) + 2-oxoglutarate + NADPH <=> NADP(+) + isocitrate(3-)  (intracellular)
   Genes: WSI_03840
   KEGG R00267

8. 5,10-methylenetetrahydrofolate:NADP+ oxidoreductase, EC 1.5.1.5
   (6R)-5,10-methylenetetrahydrofolate + NADP(+) <=> (6R)-5,10-methenyltetrahydrofolate + NADPH  (intracellular)
   Genes: WSI_03425
   KEGG R01220

9. 5,10-Methenyltetrahydrofolate 5-hydrolase (decyclizing), EC 3.5.4.9, 6.3.4.3
   H2O + (6R)-5,10-methenyltetrahydrofolate <=> H(+) + 10-formyltetrahydrofolate(2-)  (intracellular)
   Genes: WSI_03425
   KEGG R01655

10. Formate:tetrahydrofolate ligase (ADP-forming), EC 3.5.4.9, 6.3.4.3
   ATP + formate + (6S)-5,6,7,8-tetrahydrofolate <=> 10-formyltetrahydrofolate(2-) + ADP + phosphate  (intracellular)
   Genes: WSI_02645 or WSI_03110
   KEGG R00943

11. citrate hydro-lyase (cis-aconitate-forming), EC 4.2.1.3, 4.2.1.4
   H2O + cis-aconitate(3-) <=> citrate  (intracellular)
   Genes: WSI_01590
   KEGG R01325

12. acetyl-CoA:oxaloacetate C-acetyltransferase [(pro-S)-carboxymethyl-forming, ADP-phosphorylating], EC 2.3.3.8, 4.1.3.6
   CoA + citrate + ATP <=> acetyl-CoA(4-) + oxaloacetate + ADP + phosphate  (intracellular)
   Genes: WSI_01110
   KEGG R00352

13. Acetyl-CoA:carbon-dioxide ligase (ADP-forming), EC 6.4.1.2
   H(+) + malonyl-CoA(5-) + ADP + phosphate <=> acetyl-CoA(4-) + ATP + bicarbonate  (intracellular)
   Genes: WSI_00675 or WSI_00680 or WSI_01860 or WSI_03020
   KEGG R00742

14. pyruvate:ferredoxin 2-oxidoreductase (CoA-acetylating), EC 1.2.7.-, 1.2.7.1
   H(+) + CO(2) + reduced ferredoxin + acetyl-CoA(4-) <=> CoA + oxidized ferredoxin + pyruvate  (intracellular)
   Genes: WSI_02590 or WSI_02595 or WSI_02600 or WSI_02605 or WSI_04605
   KEGG R01196

15. 2-oxoglutarate:ferredoxin oxidoreductase (decarboxylating), EC 1.2.7.3
   2 H(+) + CO(2) + 2 reduced ferredoxin + succinyl-CoA(5-) <=> CoA + 2 oxidized ferredoxin + 2-oxoglutarate  (intracellular)
   Genes: WSI_02590 or WSI_04595 or WSI_04600 or WSI_04605
   KEGG R01197

16. ATP:pyruvate,water phosphotransferase, EC 2.7.9.2
   H2O + pyruvate + ATP <=> 2 H(+) + AMP + phosphoenolpyruvate + phosphate  (intracellular)
   Genes: WSI_01545
   KEGG R00199

17. phosphate:oxaloacetate carboxy-lyase (adding phosphate;phosphoenolpyruvate-forming), EC 4.1.1.31
   H(+) + oxaloacetate + phosphate <=> CO(2) + H2O + phosphoenolpyruvate  (intracellular)
   Genes: WSI_01820
   KEGG R00345